Fatty acid elongation in Rickettsia rickettsii str. 'Sheila Smith'
Subsystem of 392021.5 (emmamglass/PATHGENN), a genome-scale metabolic model of Rickettsia rickettsii str. 'Sheila Smith'. It holds 14 reactions and 4 genes.
The model file names no subsystems; reactions are grouped by the subsystem or pathway that their identifiers have in BiGG, VMH, KEGG or MetaCyc, so a group may be only a fragment of its pathway.
Gene identifiers with a prefix, such as dex:HWD60_13890, appear to be sequence matches in KEGG and can belong to other species.

- (S)-3-Hydroxyacyl-CoA <-> trans-2-Enoyl-CoA + H2O in the cytosol. (3S)-3-Hydroxyacyl-CoA hydro-lyase (EC 4.2.1.-, 4.2.1.134, 4.2.1.17), encoded by dex:HWD60_13890.
- (R)-3-Hydroxyacyl-CoA + NADP <-> 3-Oxoacyl-CoA + NADPH + H+ in the cytosol. (3R)-3-Hydroxyacyl-CoA:NADP+ oxidoreductase (EC 1.1.1.330, 1.1.1.36), encoded by rco:RC0054 or rrm:RRM_00345.
- 3-Oxopalmitoyl-CoA + NADH + H+ <-> NAD + (S)-3-Hydroxyhexadecanoyl-CoA in the cytosol. 3-Hydroxyacyl-Coa Dehydrogenase (C16:0) (EC 1.1.1.211, 1.1.1.35), encoded by cpau:EHF44_27625.
- (S)-3-Hydroxyhexadecanoyl-CoA <-> (2E)-Hexadecenoyl-CoA + H2O in the cytosol. Enoyl-Coa Hydratase (C16:0) (EC 4.2.1.17, 4.2.1.74), encoded by dex:HWD60_13890.
- 3-Oxooctanoyl-CoA + NADH + H+ <-> NAD + (S)-Hydroxyoctanoyl-CoA in the cytosol. 3-Hydroxyacyl-Coa Dehydrogenase (C8:0) (EC 1.1.1.211, 1.1.1.35), encoded by cpau:EHF44_27625.
- (S)-Hydroxyoctanoyl-CoA <-> (2E)-Octenoyl-CoA + H2O in the cytosol. Enoyl-Coa Hydratase (C8:0) (EC 4.2.1.17, 4.2.1.74), encoded by dex:HWD60_13890.
- 3-Oxodecanoyl-CoA + NADH + H+ <-> NAD + (S)-Hydroxydecanoyl-CoA in the cytosol. 3-Hydroxyacyl-Coa Dehydrogenase (C10:0) (EC 1.1.1.211, 1.1.1.35), encoded by cpau:EHF44_27625.
- (S)-Hydroxydecanoyl-CoA <-> (2E)-Decenoyl-CoA + H2O in the cytosol. Enoyl-Coa Hydratase (C10:0) (EC 4.2.1.17, 4.2.1.74), encoded by dex:HWD60_13890.
- 3-Oxododecanoyl-CoA + NADH + H+ <-> NAD + (S)-3-Hydroxydodecanoyl-CoA in the cytosol. 3-Hydroxyacyl-Coa Dehydrogenase (C12:0) (EC 1.1.1.211, 1.1.1.35), encoded by cpau:EHF44_27625.
- (S)-3-Hydroxydodecanoyl-CoA <-> (2E)-Dodecenoyl-CoA + H2O in the cytosol. Enoyl-Coa Hydratase (C12:0) (EC 4.2.1.17, 4.2.1.74), encoded by dex:HWD60_13890.
- 3-Oxohexanoyl-CoA + NADH + H+ <-> NAD + (S)-Hydroxyhexanoyl-CoA in the cytosol. 3-Hydroxyacyl-Coa Dehydrogenase (C6:0) (EC 1.1.1.211, 1.1.1.35), encoded by cpau:EHF44_27625.
- (S)-Hydroxyhexanoyl-CoA <-> (2E)-Hexenoyl-CoA + H2O in the cytosol. Enoyl-Coa Hydratase (C6:0) (EC 4.2.1.-, 4.2.1.17, 4.2.1.74), encoded by dex:HWD60_13890.
- 3-Oxotetradecanoyl-CoA + NADH + H+ <-> NAD + (S)-3-Hydroxytetradecanoyl-CoA in the cytosol. 3-Hydroxyacyl-Coa Dehydrogenase (C14:0) (EC 1.1.1.211, 1.1.1.35), encoded by cpau:EHF44_27625.
- (S)-3-Hydroxytetradecanoyl-CoA <-> (2E)-Tetradecenoyl-CoA + H2O in the cytosol. Enoyl-Coa Hydratase (C14:0) (EC 4.2.1.17, 4.2.1.74), encoded by dex:HWD60_13890.

Genes: dex:HWD60_13890, rco:RC0054, rrm:RRM_00345, cpau:EHF44_27625